Glyoxylate and dicarboxylate metabolism in an organism or community that the file does not name
Subsystem of 1124_or_mb1_mdr_rdr_dp_mb2_lib_bz_fix (JorgeAEP/JorgeEspejel_MasterThesis), a genome-scale metabolic model of an organism or community that the file does not name. It holds 3 reactions and 4 genes.
The model file names no subsystems; reactions are grouped by the subsystem or pathway that their identifiers have in BiGG, VMH, KEGG or MetaCyc, so a group may be only a fragment of its pathway.

1. 2-dehydro-3-deoxy-phosphogluconate aldolase, EC 4.1.3.16, 4.1.3.42
   4 Hydroxy 2 oxoglutarate ⇌ Glyoxylate + Pyruvate  (cytosol)
   Genes: NDLJNA_02589 or NDLJNA_04174

2. Glycine oxidase, EC 1.4.3.19, 1.4.3.3
   Glycine + H2O + O2 → Glyoxylate + Hydrogen peroxide + Ammonium  (cytosol)
   Genes: NDLJNA_01405

3. (3R)-3-Hydroxybutanoyl-CoA hydro-lyase, EC 4.2.1.55
   (R)-3-Hydroxybutyryl-CoA ⇌ Crotonoyl-CoA + H2O  (cytosol)
   Genes: NDLJNA_02330